One subsystem of SRR9206397.asm1 (Gibbons-Lab/2021_microbiome_course_data), a genome-scale metabolic model of an organism or community that the file does not name: 8 reactions and 10 genes.
The model file names no subsystems; reactions are grouped by the subsystem or pathway that their identifiers have in BiGG, VMH, KEGG or MetaCyc, so a group may be only a fragment of its pathway.

reaction | equation | compartment | EC | gene rule | PMID
CHOLD3 | Choline + NADP+ -> Betaine aldehyde + H+ + NADPH | cytosol | - | k141_49_109 | -
BEF | Betaine aldehyde + FAD + H2O -> FADH2 + Glycine betaine + H+ | cytosol | - | - | -
DABAAT | L-2,4-Diaminobutanoate + 2-Oxoglutarate + H+ -> L-Aspartate 4-semialdehyde + L-Glutamate | cytosol | 2.6.1.76 | k141_49_98 | -
Glycine-cleavage complex | Glycine + H+ + Lipoylprotein S2X -> S Aminomethyldihydrolipoylprotein CH6NS2X + CO2 | cytosol | 1.4.4.2 | k141_48_69 or (k141_48_69 and k141_64_59) or (k141_145_55 and k141_154_27 and k141_48_69) | -
2-Oxobutanoate dehydrogenase, cytosolic | 2-Oxobutanoate + CoA + NAD+ -> CO2 + NADH + Propanoyl-CoA | cytosol | - | (k141_138_24 and k141_78_17) or (k141_154_27 and k141_78_17) | -
SERDA | L-Serine -> 2-aminoprop-2-enoate + H2O + H+ | cytosol | - | k141_29_22 | -
APDH | 2-aminoprop-2-enoate + H2O + H+ -> Ammonium + Pyruvate | cytosol | - | - | -
Serine racemase | L-Serine <-> D-Serine | cytosol | 5.1.1.10, 5.1.1.18 | k141_133_178 | -

Subsystem: Glycine, serine and threonine metabolism